SRR9206366.asm1 (Gibbons-Lab/2021_microbiome_course_data): Lysine biosynthesis
Organism: an organism or community that the file does not name
7 reactions and 6 genes.
The model file names no subsystems; reactions are grouped by the subsystem or pathway that their identifiers have in BiGG, VMH, KEGG or MetaCyc, so a group may be only a fragment of its pathway.

1. Dihydrodipicolinate reductase (NADH) reversible, EC 1.3.1.26
   2,3-Dihydrodipicolinate + H+ + NADH → NAD+ + 2,3,4,5-Tetrahydrodipicolinate  (cytosol)
   Genes: k141_61_49
   MetaNetX MNXR134417

2. L-2,3,4,5-tetrahydrodipicolinate N2-acetyltransferase, EC 2.3.1.-, 2.3.1.89
   Acetyl-CoA + H2O + 2,3,4,5-Tetrahydrodipicolinate ⇌ CoA + N-Acetyl-L-2-amino-6-oxopimelate  (cytosol)
   Genes: k141_32_4 or k141_54_18
   Rhea 13085, 13086; KEGG R04364; MetaNetX MNXR95864

3. E N-acetyl-L,L-diaminopimelate aminotransferase, EC 2.6.1.-
   L-Glutamate + N-Acetyl-L-2-amino-6-oxopimelate ⇌ 2-Oxoglutarate + N6-Acetyl-LL-2,6-diaminoheptanedioate  (cytosol)
   Genes: k141_50_320
   Rhea 25315, 25316; KEGG R04467; MetaNetX MNXR95434

4. AACT
   Acetyl-CoA + 2-Oxoglutarate + H2O + 2 H+ ⇌ CoA + 2 Hydroxybutane 1 2 4 tricarboxylate C7H7O7  (cytosol)
   Genes: k141_25_24

5. HCITI
   2 Hydroxybutane 1 2 4 tricarboxylate C7H7O7 ⇌ Homoisocitrate C7H7O7  (cytosol)

6. HICITD
   Homoisocitrate C7H7O7 + NAD+ ⇌ 2 Oxoadipate + CO2 + 3 H+ + NADH  (cytosol)
   Genes: k141_25_24

7. N-acetyl-L,L-diaminopimelate deacetylase, EC 3.5.1.47
   H2O + N6-Acetyl-LL-2,6-diaminoheptanedioate ⇌ LL-2,6-Diaminoheptanedioate + Acetate  (cytosol)
   Genes: k141_41_138
   Rhea 20405, 20406; KEGG R02733; MetaNetX MNXR97140

Genes: k141_25_24, k141_50_320, k141_41_138, k141_61_49, k141_32_4, k141_54_18